AGORA2 Enterobacter aerogenes EA1509E: genome-scale metabolic model of Enterobacter aerogenes EA1509E (version 2.01)
AGORA2 reconstructs the metabolism of human-associated microbes: drafts from KBase/ModelSEED refined with the DEMETER pipeline (Heinken et al. 2023, PMID 36658342).

The model has 2474 reactions, 2251 metabolites and 1654 genes. Metabolites by compartment: cytosol 1819, extracellular space 216, periplasm 216.

Subsystems (reactions, genes):
- Transport, periplasmatic: 461, 0
- Exchange/demand reaction: 233, 122
- Glycerophospholipid metabolism: 206, 89
- Fatty acid synthesis: 132, 23
- Nucleotide interconversion: 86, 75
- Xenobiotics metabolism: 58, 52
- Arginine and proline metabolism: 48, 96
- Cell wall biosynthesis: 48, 36
- Glycolysis/gluconeogenesis: 37, 80
- Valine, leucine, and isoleucine metabolism: 36, 49
- Pyruvate metabolism: 34, 83
- Methionine and cysteine metabolism: 33, 51
- Reactions with no subsystem: 33, 23
- Pentose and glucuronate interconversions: 30, 63
- Pentose phosphate pathway: 30, 53
- Lipopolysaccharide biosynthesis: 30, 29
- Folate metabolism: 29, 35
- Fructose and mannose metabolism: 27, 43
- Glycine, serine, alanine, and threonine metabolism: 27, 52
- Flavonoid, isoflavonoid, and polyphenol metabolism: 27, 26
- Citric acid cycle: 26, 41
- Starch and sucrose metabolism: 25, 36
- Phenylalanine metabolism: 25, 52
- Ubiquinone and other terpenoid-quinone biosynthesis: 24, 21
- Pyrimidine synthesis: 23, 21
- Tyrosine metabolism: 22, 52
- Biotin metabolism: 22, 14
- Fatty acid oxidation: 22, 36
- NAD metabolism: 22, 27
- Benzoate degradation: 20, 24
- Aminosugar metabolism: 20, 37
- Histidine metabolism: 19, 37
- Terpenoid backbone biosynthesis: 19, 17
- Tryptophan metabolism: 18, 35
- Peptide metabolism: 18, 6
- Pyrimidine catabolism: 17, 26
- Lysine metabolism: 17, 31
- Miscellaneous: 17, 48
- Vitamin B12 metabolism: 17, 18
- Vitamin B2 metabolism: 16, 21
- Inositol phosphate metabolism: 15, 16
- Purine catabolism: 15, 24
- Thiamine metabolism: 15, 22
- Glyoxylate and dicarboxylate metabolism: 14, 35
- Vitamin B6 metabolism: 14, 27
- Alanine and aspartate metabolism: 14, 30
- Galactose metabolism: 14, 29
- CoA synthesis: 13, 13
- Glutathione metabolism: 13, 22
- Glutamate metabolism: 13, 21
- Purine synthesis: 13, 13
- Propanoate metabolism: 12, 24
- Butanoate metabolism: 12, 21
- Sulfur metabolism: 11, 19
- Fluorobenzoate degradation: 10, 5
- Drug metabolism: 10, 2
- Beta-alanine metabolism: 9, 27
- Urea cycle: 9, 24
- Sphingolipid metabolism: 9, 11
- Heme synthesis: 9, 11
- Ascorbate and aldarate metabolism: 8, 14
- Aminobenzoate degradation: 8, 13
- Plant polysaccharide degradation: 8, 9
- N-glycan degradation: 8, 14
- Nitrogen metabolism: 8, 5
- Others: 7, 14
- Nucleotide sugar metabolism: 6, 12
- Cholesterol metabolism: 6, 10
- O-glycan degradation: 6, 10
- Vitamin A metabolism: 6, 18
- Unassigned: 6, 13
- Methane metabolism: 5, 5
- Selenoamino acid metabolism: 5, 9
- Toluene degradation: 4, 7
- Nucleotide salvage pathway: 4, 6
- Phenylpropanoid biosynthesis: 4, 2
- Bile acid metabolism: 4, 6
- Squalene and cholesterol synthesis: 4, 7
- Geraniol degradation: 4, 12
- Naphthalene degradation: 4, 3
- Zeatin biosynthesis: 3, 4
- Steroid metabolism: 3, 8
- Tetrahydrobiopterin metabolism: 3, 3
- Primary amine metabolism: 3, 4
- Fatty acid biosynthesis: 3, 5
- Taurine and hypotaurine metabolism: 3, 9
- Isoquinoline alkaloid biosynthesis: 3, 5
- ROS detoxification: 3, 8
- Polycyclic aromatic hydrocarbon degradation: 2, 2
- Atrazine degradation: 2, 2
- Biosynthesis of siderophore group nonribosomal peptides: 2, 5
- Nicotine degradation: 2, 2
- Diterpenoid biosynthesis: 2, 1
- tRNA Charging: 2, 2
- Histone phosphorylation: 2, 5
- Limonene and pinene degradation: 2, 3
- CoA catabolism: 2, 5
- Xylene degradation: 1, 1
- Carbon fixation pathways in prokaryotes: 1, 5
- Tropane, piperidine and pyridine alkaloid biosynthesis: 1, 2
- Glycine, serine and threonine metabolism: 1, 1
- Phosphonate and phosphinate metabolism: 1, 1
- Ether lipid metabolism: 1, 1
- C5-branched dibasic acid metabolism: 1, 2
- Heparan sulfate degradation: 1, 1
- Glycosphingolipid metabolism: 1, 2
- Arachidonic acid metabolism: 1, 2
- Alkaloid synthesis: 1, 1
- D-Arginine and D-ornithine metabolism: 1, 2
- Cyanoamino acid metabolism: 1, 2
- Aminophosphonate metabolism: 1, 2
- Oxidative phosphorylation: 1, 3
- Lipoate metabolism: 1, 3
- Phosphatidylinositol phosphate metabolism: 1, 1
- Carbon fixation in photosynthetic organisms: 1, 1
- Bile acid synthesis: 1, 12